BH (cumbof/muODE): L-lysine biosynthesis VI
Organism: an organism or community that the file does not name
8 reactions and 8 genes.

- ATP + L-Aspartate <=> ADP + 4-Phospho-L-aspartate in the cytosol. ATP:L-aspartate 4-phosphotransferase (EC 2.7.2.4), encoded by CP136423_1_795.
- Phosphate + NADP + L-Aspartate4-semialdehyde <=> H+ + NADPH + 4-Phospho-L-aspartate in the cytosol. L-Aspartate-4-semialdehyde:NADP+ oxidoreductase (phosphorylating) (EC 1.2.1.11), encoded by CP136423_1_1739.
- Pyruvate + L-Aspartate4-semialdehyde => H2O + H+ + (2S,4S)-4-Hydroxy-2,3,4,5-tetrahydrodipicolinate in the cytosol. L-Aspartate-4-semialdehyde hydro-lyase (adding pyruvate and cyclizing) (EC 4.3.3.7), encoded by CP136423_1_1334 or CP136423_1_330.
- H+ + NADH + (2S,4S)-4-Hydroxy-2,3,4,5-tetrahydrodipicolinate => H2O + NAD + tetrahydrodipicolinate in the cytosol. 2,3,4,5-Tetrahydrodipicolinate:NAD+ oxidoreductase (EC 1.17.1.8), encoded by CP136423_1_331.
- 2-Oxoglutarate + LL-2,6-Diaminopimelate <=> H2O + H+ + L-Glutamate + tetrahydrodipicolinate in the cytosol. LL-2,6-diaminoheptanedioate:2-oxoglutarate aminotransferase (EC 2.6.1.83), encoded by CP136423_1_1287 or CP136423_1_363.
- H+ + NADPH + (2S,4S)-4-Hydroxy-2,3,4,5-tetrahydrodipicolinate => H2O + NADP + tetrahydrodipicolinate in the cytosol. 2,3,4,5-Tetrahydrodipicolinate:NADP+ oxidoreductase (EC 1.17.1.8), encoded by CP136423_1_331.
- LL-2,6-Diaminopimelate <=> meso-2,6-Diaminopimelate in the cytosol. LL-2,6-Diaminoheptanedioate 2-epimerase (EC 5.1.1.7), encoded by CP136423_1_2807.
- H+ + meso-2,6-Diaminopimelate => CO2 + L-Lysine in the cytosol. meso-2,6-diaminoheptanedioate carboxy-lyase (L-lysine-forming) (EC 4.1.1.20), no gene assigned.